miBC2022_Pumilibacter_muris_CLA_AA_M08-draft (thh32/MiMiC2): L-tyrosine degradation IV (to 4-methylphenol)
Organism: an organism or community that the file does not name
3 reactions and 3 genes.

1. L-Tryptophan:2-oxoglutarate aminotransferase, EC 2.6.1.1, 2.6.1.57, 2.6.1.27
   2-Oxoglutarate + L-Tryptophan <=> L-Glutamate + Indolepyruvate  (cytosol)
   Genes: NODE_2_length_407529_cov_358.911617_253705_252524 or NODE_3_length_264418_cov_367.729160_204916_205986

2. 5-Hydroxy-L-tryptophan:2-oxoglutarate aminotransferase, EC 2.6.1.1, 2.6.1.57, 2.6.1.27
   2-Oxoglutarate + 5-Hydroxy-L-tryptophan <=> L-Glutamate + 5-Hydroxyindolepyruvate  (cytosol)
   Genes: NODE_2_length_407529_cov_358.911617_253705_252524 or NODE_3_length_264418_cov_367.729160_204916_205986

3. 4-hydroxyphenylacetate carboxy-lyase, EC 4.1.1.83
   H+ + 4-Hydroxyphenylacetate => CO2 + p-Cresol  (cytosol)
   Genes: NODE_5_length_212698_cov_356.816241_157479_154993